Bacteroides xylanisolvens SD CC 1b (cgj-tang/MAMBO_MCMC_run): Exchange and demand reactions
Organism: Bacteroides xylanisolvens SD CC 1b
89 reactions.

Boundary reactions, extracellular, both ways: 2-Oxobutanoate; 4-hydroxybenzoate; acetate; N-acetyl-D-glucosamine; Adenosine; Adenosylcobalamin; L-arabinose; L-argininium(1+); L-asparagine; Biotin; calcium(2+); Cob(I)alamin; Citrate; Chloride; Co2+; Cu2+; Cytidine; 2-deoxyadenosine; Deoxycytidine; laurate; Deoxyguanosine; Fe2+; Fe3+; Formate; D-Galactose; Guanosine; proton; Hydrogen; Water; Hexadecanoate (n-C16:0); Indole; potassium; L-leucine; L-lysinium(1+); L-methionine; L-Methionine Sulfoxide; magnesium; Mn2+; Sodium; Nicotinate; Nitrite; octadecanoate (n-C18:0); Protoheme; hydrogenphosphate; L-proline; Putrescine; L-Rhamnose; L-serine; sulfate; Spermidine; L-threonine; Thymidine; tetradecanoate (n-C14:0); uracil; Uridine; L-valine; Xanthine; aldehydo-D-xylose; Oat spelt xylan, MW 79200 (DOI: 10.1002/masy.200551405) = 528 xyl_D; Zinc.

Boundary reactions, extracellular, leaves the system: Arsenobetaine; Cob(II)alamin; Cadmium; N,N-diacetylchitobiose; carbon dioxide; chromate; crotonobetaine; Deoxyinosine; Deoxyuridine; galactitol; D-Galacturonate; gamma-butyrobetaine; glycolaldehyde; D-glucuronate; glycine betaine; Hg2+; Inosine; Isobutyrate, 2-Methylpropanoate; (R)-lactate; (S)-lactate; mannotriose (beta-1,4); Ammonium; O2; propionate; Diphosphate; Stachyose; Succinate; Urea.

Boundary reactions, cytosol, leaves the system: Produced biomass.